guanosine deoxyribonucleotides de novo biosynthesis I in an organism or community that the file does not name
Subsystem of GCA_900475675.1 (dienerlab/2026_strain_course), a genome-scale metabolic model of an organism or community that the file does not name. It holds 17 reactions and 3 genes.

1. ATP:2'-deoxy-5-hydroxymethylcytidine-5'-diphosphate phosphotransferase, EC 2.7.4.6
   ATP + 2'-Deoxy-5-hydroxymethylcytidine-5'-diphosphate <=> ADP + 2'-Deoxy-5-hydroxymethylcytidine-5'-triphosphate  (cytosol)
   Genes: LS483403_1_1123

2. ATP:UDP phosphotransferase, EC 2.7.4.6
   ATP + UDP <=> ADP + UTP  (cytosol)
   Genes: LS483403_1_1123

3. ATP:GDP phosphotransferase, EC 2.7.4.6
   ATP + GDP <=> ADP + GTP  (cytosol)
   Genes: LS483403_1_1123

4. ATP:nucleoside-diphosphate phosphotransferase, EC 2.7.4.6
   ATP + NDP <=> ADP + NTP  (cytosol)
   Genes: LS483403_1_1123

5. ATP:CDP phosphotransferase, EC 2.7.4.6
   ATP + CDP <=> ADP + CTP  (cytosol)
   Genes: LS483403_1_1123

6. ATP:IDP phosphotransferase, EC 2.7.4.6
   ATP + IDP <=> ADP + ITP  (cytosol)
   Genes: LS483403_1_1123

7. ATP:dTDP phosphotransferase, EC 2.7.4.6
   ATP + dTDP <=> ADP + TTP  (cytosol)
   Genes: LS483403_1_1123

8. ATP:dIDP phosphotransferase, EC 2.7.4.6
   ATP + dIDP <=> ADP + dITP  (cytosol)
   Genes: LS483403_1_1123

9. ATP:dADP phosphotransferase, EC 2.7.4.6
   ATP + dADP <=> ADP + dATP  (cytosol)
   Genes: LS483403_1_1123

10. ATP:dGDP phosphotransferase, EC 2.7.4.6
   ATP + dGDP <=> ADP + dGTP  (cytosol)
   Genes: LS483403_1_1123

11. ATP:dCDP phosphotransferase, EC 2.7.4.6
   ATP + dCDP <=> ADP + dCTP  (cytosol)
   Genes: LS483403_1_1123

12. ATP:dUDP phosphotransferase, EC 2.7.4.6
   ATP + dUDP <=> ADP + dUTP  (cytosol)
   Genes: LS483403_1_1123

13. 2'-Deoxyadenosine 5'-diphosphate:oxidized-thioredoxin 2'-oxidoreductase, EC 1.17.4.1
   ADP + trdrd => H2O + dADP + trdox  (cytosol)
   Genes: LS483403_1_536 and LS483403_1_537

14. 2'-Deoxyribonucleoside diphosphate:oxidized-thioredoxin 2'-oxidoreductase, EC 1.17.4.1
   H2O + trdox + 2'-Deoxyribonucleoside diphosphate <=> trdrd + Ribonucleoside diphosphate  (cytosol)
   Genes: LS483403_1_536 and LS483403_1_537

15. 2'-Deoxyguanosine 5'-diphosphate:oxidized-thioredoxin 2'-oxidoreductase, EC 1.17.4.1
   GDP + trdrd => H2O + dGDP + trdox  (cytosol)
   Genes: LS483403_1_536 and LS483403_1_537

16. 2'-Deoxyuridine 5'-diphosphate:oxidized-thioredoxin 2'-oxidoreductase, EC 1.17.4.1
   UDP + trdrd => H2O + dUDP + trdox  (cytosol)
   Genes: LS483403_1_536 and LS483403_1_537

17. 2'-Deoxycytidine diphosphate:oxidized-thioredoxin 2'-oxidoreductase, EC 1.17.4.1
   CDP + trdrd => H2O + dCDP + trdox  (cytosol)
   Genes: LS483403_1_536 and LS483403_1_537

Genes: LS483403_1_1123, LS483403_1_536, LS483403_1_537